sucrose biosynthesis II in an organism or community that the file does not name
Subsystem of filtered-Reactions.tbl (DriesClose/Validation-PaRMMoSaHN), a genome-scale metabolic model of an organism or community that the file does not name. It holds 15 reactions and 5 genes.

1. ATP:beta-D-glucose 6-phosphotransferase (rxn01169_c0), EC 2.7.1.1, 2.7.1.2
   beta-D-Glucose + ATP → H+ + ADP + beta-D-Glucose 6-phosphate  (cytosol)
   Genes: KDHFCO_11945

2. alpha-D-Glucose 6-phosphate ketol-isomerase (rxn01977_c0), EC 5.3.1.9
   D-glucose-6-phosphate ⇌ beta-D-Glucose 6-phosphate  (cytosol)
   Genes: KDHFCO_12730

3. beta-D-Glucose 6-phosphate ketol-isomerase (rxn02380_c0), EC 5.3.1.9
   beta-D-Glucose 6-phosphate ⇌ D-fructose-6-phosphate  (cytosol)
   Genes: KDHFCO_12730

4. D-glucose-6-phosphate aldose-ketose-isomerase (rxn00558_c0), EC 5.3.1.9
   D-glucose-6-phosphate ⇌ D-fructose-6-phosphate  (cytosol)
   Genes: KDHFCO_12730

5. 1,4-alpha-D-Glucan:orthophosphate alpha-D-glucosyltransferase (rxn06096_c0), EC 2.4.1.1
   Phosphate + Starch → Glucose-1-phosphate + Amylose  (cytosol)
   Genes: KDHFCO_09675

6. UTP:alpha-D-glucose-1-phosphate uridylyltransferase (rxn00213_c0), EC 2.7.7.64, 2.7.7.9
   UTP + Glucose-1-phosphate ⇌ PPi + UDP-glucose  (cytosol)
   Genes: KDHFCO_05835

7. glycogen phosphorylase (rxn10363_c0), EC 2.4.1.1
   Phosphate + branching glycogen ⇌ Glucose-1-phosphate + glycogen(n-1)branch  (cytosol)
   Genes: KDHFCO_09675

8. Amylomaltase (maltotriose) (rxn08126_c0), EC 2.4.1.25, 2.4.1.3
   Maltose + Amylotriose ⇌ D-Glucose + Maltotetraose  (cytosol)
   Genes: KDHFCO_03925

9. ATP:D-glucose 6-phosphotransferase (rxn00216_c0), EC 2.7.1.1, 2.7.1.2
   D-Glucose + ATP → H+ + ADP + D-glucose-6-phosphate  (cytosol)
   Genes: KDHFCO_11945

10. Amylomaltase (maltotetraose) (rxn08127_c0), EC 2.4.1.25, 2.4.1.3
   Maltose + Maltotetraose ⇌ D-Glucose + Maltopentaose  (cytosol)
   Genes: KDHFCO_03925

11. Amylomaltase (maltopentaose) (rxn08128_c0), EC 2.4.1.25, 2.4.1.3
   Maltose + Maltopentaose ⇌ D-Glucose + Maltohexaose  (cytosol)
   Genes: KDHFCO_03925

12. Amylomaltase (maltohexaose) (rxn08129_c0), EC 2.4.1.25, 2.4.1.3
   Maltose + Maltohexaose ⇌ D-Glucose + Maltoheptaose  (cytosol)
   Genes: KDHFCO_03925

13. ATP:alpha-D-glucose 6-phosphotransferase (rxn15249_c0), EC 2.7.1.1, 2.7.1.2
   ATP + ALPHA-D-GLUCOSE → H+ + ADP + 6-O-phosphonato-alpha-D-glucopyranose  (cytosol)
   Genes: KDHFCO_11945

14. alpha-D-Glucose 6-phosphate ketol-isomerase (rxn15364_c0), EC 5.3.1.9
   6-O-phosphonato-alpha-D-glucopyranose ⇌ 6-O-phosphonato-beta-D-fructofuranose  (cytosol)
   Genes: KDHFCO_12730

15. R06185 (rxn15594_c0), EC 2.4.1.1
   Phosphate + Dextrin → Glucose-1-phosphate + Amylose  (cytosol)
   Genes: KDHFCO_09675